Glyoxylate and dicarboxylate metabolism in Clostridium butyricum
Subsystem of Clostridium_butyricum_strain_KNU-L09_SEED_model (Waschina/gapseqEval), a genome-scale metabolic model of Clostridium butyricum. It holds 9 reactions and 10 genes.
The model file names no subsystems; reactions are grouped by the subsystem or pathway that their identifiers have in BiGG, VMH, KEGG or MetaCyc, so a group may be only a fragment of its pathway.

1. (3R)-3-Hydroxybutanoyl-CoA hydro-lyase (rxn02168_c0), EC 4.2.1.55
   (R)-3-Hydroxybutanoyl-CoA <-> H2O + Crotonyl-CoA  (cytosol_0)
   Genes: fig|1492.48.peg.597

2. N,N-Dimethylformamide amidohydrolase (rxn01817_c0), EC 3.5.1.56
   H2O + DMF <-> Formate + (CH3)2NH  (cytosol_0)
   Genes: fig|1492.48.peg.3900

3. Glycerate NAD plus oxidoreductase (rxn01280_c0), EC 1.1.1.60
   NAD + Glycerate <-> NADH + H+ + Tartronate semialdehyde  (cytosol_0)
   Genes: fig|1492.48.peg.2766 or fig|1492.48.peg.2766

4. Glycerate NADP plus oxidoreductase (rxn01281_c0), EC 1.1.1.60
   NADP + Glycerate <-> NADPH + H+ + Tartronate semialdehyde  (cytosol_0)
   Genes: fig|1492.48.peg.2766 or fig|1492.48.peg.2766

5. R tartrate hydro lyase oxaloacetate forming (rxn00245_c0), EC 4.2.1.32
   Tartrate -> H2O + Oxaloacetate  (cytosol_0)
   Genes: fig|1492.48.peg.489 or fig|1492.48.peg.488

6. Oxalate:CoA ligase (AMP-forming) (rxn01135_c0), EC 6.2.1.8
   ATP + CoA + Oxalate <-> PPi + AMP + Oxalyl-CoA  (cytosol_0)
   Genes: fig|1492.48.peg.2866

7. glycine synthase (rxn00908_c0), EC 1.4.4.2, 1.8.1.4, 2.1.2.10
   NAD + Glycine + Tetrahydrofolate <-> NADH + CO2 + NH3 + 5-10-Methylenetetrahydrofolate  (cytosol_0)
   Genes: fig|1492.48.peg.1349

8. 4 hydroxy 2 oxoglutarate glyoxylate lyase pyruvate forming (rxn00328_c0), EC 4.1.3.16, 4.1.3.42
   4-Hydroxy-2-oxoglutarate <-> Pyruvate + Glyoxalate  (cytosol_0)
   Genes: ((fig|1492.48.peg.2673 or fig|1492.48.peg.2289) and (fig|1492.48.peg.2289 or fig|1492.48.peg.2673)) or (fig|1492.48.peg.2289 or fig|1492.48.peg.2673)

9. 2-Phosphoglycolate phosphohydrolase (rxn00980_c0), EC 3.1.3.18
   H2O + 2-Phosphoglycolate -> Phosphate + Glycolate  (cytosol_0)
   Genes: fig|1492.48.peg.1548